Path2Models BMID000000142716: Propanoate metabolism
Organism: Helicobacter pylori Puno120
6 reactions and 12 genes.
The model assigns no subsystems; reactions are grouped by the KEGG pathway of their KEGG reaction, so a group may be only a fragment of its pathway. Arrows are two-way because the pipeline did not curate directions.

1. Acetyl-CoA:acetyl-CoA C-acetyltransferase, EC 2.3.1.16, 2.3.1.9
   CoA + acetoacetyl-CoA(4-) <=> 2 acetyl-CoA(4-)  (intracellular)
   Genes: HPPN120_03270

2. Acetyl-CoA:carbon-dioxide ligase (ADP-forming), EC 6.4.1.2
   H(+) + malonyl-CoA(5-) + ADP + phosphate <=> acetyl-CoA(4-) + ATP + bicarbonate  (intracellular)
   Genes: HPPN120_02735 or HPPN120_04680 or HPPN120_05245 or HPPN120_05250

3. (2S,3R)-3-Hydroxybutane-1,2,3-tricarboxylate hydro-lyase, EC 4.2.1.99
   (2S,3R)-3-hydroxybutane-1,2,3-tricarboxylate <=> (Z)-but-2-ene-1,2,3-tricarboxylate + H2O  (intracellular)
   Genes: HPPN120_03855

4. ATP:propanoate phosphotransferase, EC 2.7.2.1, 2.7.2.15
   ATP + propionate <=> propanoyl phosphate + ADP  (intracellular)
   Genes: HPPN120_04460

5. propanoyl-CoA:phosphate propanoyltransferase, EC 2.3.1.8, 2.3.1.n10
   CoA + propanoyl phosphate <=> propionyl-CoA(4-) + phosphate  (intracellular)
   Genes: HPPN120_04465

6. 2-oxobutanoate:ferredoxin 2-oxidoreductase (CoA-propanoylating), EC 1.2.7.1, 1.2.7.2
   2 H(+) + CO(2) + 2 reduced ferredoxin + propionyl-CoA(4-) <=> CoA + 2-oxobutanoate + 2 oxidized ferredoxin  (intracellular)
   Genes: HPPN120_05380 or HPPN120_05385 or HPPN120_05390 or HPPN120_05395

Genes: HPPN120_03270, HPPN120_02735, HPPN120_04680, HPPN120_05245, HPPN120_05250, HPPN120_04465, HPPN120_03855, HPPN120_04460, HPPN120_05380, HPPN120_05385, HPPN120_05390, HPPN120_05395